Base excision repair - Mycobacterium tuberculosis CCDC5079
KEGG pathway mte03410
Organism: Mycobacterium tuberculosis CCDC5079 (Prokaryotes > Bacteria > Actinomycetota > Mycobacterium)
Derived from the reference map by orthology, which does not show that the pathway is active here.
Class: Genetic Information Processing > Replication and repair

[Genes]
  CCDC5079_3404: ultraviolet N-glycosylase/AP lyase [K10773; EC 3.2.2.-, 4.2.99.18]
  CCDC5079_2732: ung, uracil-DNA glycosylase [K03648; EC 3.2.2.27]
  CCDC5079_3330: adenine glycosylase MutY [K03575; EC 3.2.2.31]
  CCDC5079_1564: 3-methyladenine DNA glycosylase mpg [K03652; EC 3.2.2.21]
  CCDC5079_2684: formamidopyrimidine-DNA glycosylase fpg [K10563; EC 3.2.2.23, 4.2.99.18]
  CCDC5079_0872: hypothetical formamidopyrimidine-DNA glycosylase [K10563; EC 3.2.2.23, 4.2.99.18]
  CCDC5079_2274: DNA glycosylase [K05522; EC 3.2.2.-, 4.2.99.18]
  CCDC5079_3045: endonuclease VIII [K05522; EC 3.2.2.-, 4.2.99.18]
  CCDC5079_1219: bifunctional methylated-DNA--protein-cysteine methyltransferase/O-6-methylguanine-DNA transcription regulator [K13529; EC 3.2.2.21]
  CCDC5079_1119: DNA-3-methyladenine glycosylase I [K01246; EC 3.2.2.20]
  CCDC5079_1163: hypothetical protein [K21929; EC 3.2.2.27]
  CCDC5079_0399: exodeoxyribonuclease III protein xthA [K01142; EC 3.1.11.2]
  CCDC5079_0622: endonuclease IV [K01151; EC 3.1.21.2]
  CCDC5079_1505: DNA polymerase I [K02335; EC 2.7.7.7]
  CCDC5079_2769: NAD-dependent DNA ligase LigA [K01972; EC 6.5.1.2]
